Cardiolipin Biosynthesis CL(i-13:0/a-13:0/i-16:0/i-17:0) (SMP0055454, PW056371)

Organism: Homo sapiens
Category: Disease

Description
Cardiolipin (CL) is an important component of the inner mitochondrial membrane where it constitutes about 20% of the total lipid composition. It is essential for the optimal function of numerous enzymes that are involved in mitochondrial energy metabolism. (Wikipedia) Cardiolipin biosynthesis occurs mainly in the mitochondria, but there also exists an alternative synthesis route for CDP-diacylglycerol that takes place in the endoplasmic reticulum. This second route may supplement this pathway. All membrane-localized enzymes are coloured dark green in the image. First, dihydroxyacetone phosphate (or glycerone phosphate) from glycolysis is used by the cytosolic enzyme glycerol-3-phosphate dehydrogenase [NAD(+)] to synthesize sn-glycerol 3-phosphate. Second, the mitochondrial outer membrane enzyme glycerol-3-phosphate acyltransferase esterifies an acyl-group to the sn-1 position of sn-glycerol 3-phosphate to form 1-acyl-sn-glycerol 3-phosphate (lysophosphatidic acid or LPA). Third, the enzyme 1-acyl-sn-glycerol-3-phosphate acyltransferase converts LPA into phosphatidic acid (PA or 1,2-diacyl-sn-glycerol 3-phosphate) by esterifying an acyl-group to the sn-2 position of the glycerol backbone. PA is then transferred to the inner mitochondrial membrane to continue cardiolipin synthesis. Fourth, magnesium-dependent phosphatidate cytidylyltransferase catalyzes the conversion of PA into CDP-diacylglycerol. Fifth, CDP-diacylglycerol--glycerol-3-phosphate 3-phosphatidyltransferase synthesizes phosphatidylglycerophosphate (PGP). Sixth, phosphatidylglycerophosphatase and protein-tyrosine phosphatase dephosphorylates PGP to form phosphatidylglycerol (PG). Last, cardiolipin synthase catalyzes the synthesis of cardiolipin by transferring a phosphatidyl group from a second CDP-diacylglycerol to PG. It requires a divalent metal cation cofactor. Newly synthesized cardiolipins undergo remodeling, a process carried out by the enzyme tafazzin. A mutated tafazzin gene disrupts this post-synthetic remodeling and causes Barth syndrome (BTHS), an X-linked human disease (PMID: 16973164). BTHS patients seem to lack acyl specificity and consequently, many potential cardiolipin species can exist (PMID: 16226238).

Proteins
Phosphatidate cytidylyltransferase 2 (CDS2, O95674); Cardiolipin synthase (CRLS1, Q9UJA2); CDP-diacylglycerol--glycerol-3-phosphate 3-phosphatidyltransferase, mitochondrial (PGS1, Q32NB8); Glycerol-3-phosphate acyltransferase 1, mitochondrial (GPAM, Q9HCL2); Glycerol-3-phosphate dehydrogenase [NAD(+)], cytoplasmic (GPD1, P21695); Phosphatidylglycerophosphatase and protein-tyrosine phosphatase 1 (PTPMT1, Q8WUK0); 1-acyl-sn-glycerol-3-phosphate acyltransferase epsilon (AGPAT5, Q9NUQ2)

Metabolites
Anteisotridecanoyl-CoA; CDP-DG(i-13:0/a-13:0); CDP-DG(i-16:0/i-17:0); CL(i-13:0/a-13:0/i-16:0/i-17:0); Coenzyme A; Cytidine monophosphate; Cytidine triphosphate; Dihydroxyacetone phosphate; Glycerol 3-phosphate; Hydrogen Ion; Isotridecanoyl-CoA; LPA(i-13:0/0:0); NAD; NADH; PA(i-13:0/a-13:0); PG(i-13:0/a-13:0); PGP(i-13:0/a-13:0); Phosphate; Pyrophosphate; Water

Reactions and transport
1. NADH + Dihydroxyacetone phosphate + Hydrogen Ion => NAD + Glycerol 3-phosphate; catalyst: Glycerol-3-phosphate dehydrogenase [NAD(+)], cytoplasmic (GPD1)
2. Isotridecanoyl-CoA + Glycerol 3-phosphate => Coenzyme A + LPA(i-13:0/0:0); catalyst: Glycerol-3-phosphate acyltransferase 1, mitochondrial (GPAM)
3. Anteisotridecanoyl-CoA + LPA(i-13:0/0:0) => Coenzyme A + PA(i-13:0/a-13:0); catalyst: 1-acyl-sn-glycerol-3-phosphate acyltransferase epsilon (AGPAT5)
4. Cytidine triphosphate + PA(i-13:0/a-13:0) => CDP-DG(i-13:0/a-13:0) + Pyrophosphate; catalyst: Phosphatidate cytidylyltransferase 2 (CDS2); EC 2.7.7.41
5. CDP-DG(i-13:0/a-13:0) + Glycerol 3-phosphate => Cytidine monophosphate + PGP(i-13:0/a-13:0); catalyst: CDP-diacylglycerol--glycerol-3-phosphate 3-phosphatidyltransferase, mitochondrial (PGS1); EC 2.7.8.5
6. PGP(i-13:0/a-13:0) + Water => PG(i-13:0/a-13:0) + Phosphate; catalyst: Phosphatidylglycerophosphatase and protein-tyrosine phosphatase 1 (PTPMT1)
7. PG(i-13:0/a-13:0) + CDP-DG(i-16:0/i-17:0) => Cytidine monophosphate + CL(i-13:0/a-13:0/i-16:0/i-17:0); catalyst: Cardiolipin synthase (CRLS1)

Linked pathways
Glycolysis via Dihydroxyacetone phosphate

References
PMID 16678169, PMID 21173190, PMID 22409430, PMID 18238778, PMID 16460752, PMID 24549054, PMID 7772607, PMID 14702039, PMID 17974005